Pathway: Pentose and glucuronate interconversions - Mesomycoplasma hyopneumoniae 7448
KEGG pathway mhp00040
Organism: Mesomycoplasma hyopneumoniae 7448 (Prokaryotes > Bacteria > Mycoplasmatota > Mesomycoplasma)
The steps and any description are KEGG's general ones. This genome's genes are matched to them by orthology.
Only part of this genome's gene assignments is listed here.
Class: Metabolism > Carbohydrate metabolism

Reactions
3-Dehydro-L-gulonate 6-phosphate => L-Xylulose 5-phosphate. 3-Dehydro-L-gulonate 6-phosphate + H+ <=> L-Xylulose 5-phosphate + CO2 (R07125, EC 4.1.1.85). Catalysed by 3-dehydro-L-gulonate-6-phosphate decarboxylase: sgaH (MHP7448_0438).
L-Ribulose 5-phosphate <=> L-Xylulose 5-phosphate (R03244, EC 5.1.3.22). Catalysed by L-ribulose-5-phosphate 3-epimerase: sgaU (MHP7448_0437).
L-Ribulose 5-phosphate <=> D-Xylulose 5-phosphate (R05850, EC 5.1.3.4). Catalysed by L-ribulose-5-phosphate 4-epimerase: sgaE (MHP7448_0436).
